output_orthofinder_from_HS (PaulineGHG/aucomana): 2-methylcitrate cycle I
Organism: an organism or community that the file does not name
5 reactions and 5 genes.

- (2R,3S)-2-methylisocitrate <-> cis-2-methylaconitate + H2O in the cytosol. aconitate hydratase 2, encoded by c0147.
- (2S,3S)-2-methylcitrate <-> cis-2-methylaconitate + H2O in the cytosol. 2-methylcitrate dehydratase, encoded by c0453.
- (2R,3S)-2-methylisocitrate <-> succinate + pyruvate in the cytosol. methylisocitrate lyase, encoded by c0451.
- CoA + propanoate + ATP -> propanoyl-CoA + diphosphate + AMP in the cytosol. propionate--CoA ligase, encoded by c0454.
- propanoyl-CoA + H2O + oxaloacetate <-> (2S,3S)-2-methylcitrate + CoA + H+ in the cytosol. 2-methylcitrate synthase, encoded by c0452.

Genes: c0453, c0452, c0147, c0451, c0454